One subsystem of Lreu_100_23 (Lactobacillus_reuteri_MM41A_GEM), a genome-scale metabolic model of Limosilactobacillus reuteri: 83 reactions and 92 genes.
The model file names no subsystems; reactions are grouped by the subsystem or pathway that their identifiers have in BiGG, VMH, KEGG or MetaCyc, so a group may be only a fragment of its pathway.

1. 5'-deoxyadenosine nuclosidase
   5'-Deoxyadenosine + H2O → 5'-deoxyribose + Adenine  (cytosol)
   Genes: LREU23DRAFT_RS10675

2. S-adenosylmethione:2-demthylmenaquinole methyltransferase (menaquinone 8), EC 2.1.1.163
   2-Demethylmenaquinol 8 + S-Adenosyl-L-methionine → S-Adenosyl-L-homocysteine + H+ + Menaquinol 8  (cytosol)
   Genes: LREU23DRAFT_RS07255

3. S-adenosylmethione:2-demethylmenaquinone methyltransferase
   2-Demethylmenaquinone 8 + S-Adenosyl-L-methionine → S-Adenosyl-L-homocysteine + H+ + Menaquinone 8  (cytosol)
   Genes: LREU23DRAFT_RS07255

4. 4-(cytidine 5'-diphospho)-2-C-methyl-D-erythritol kinase, EC 2.7.1.148
   4-(cytidine 5'-diphospho)-2-C-methyl-D-erythritol + ATP → 2-phospho-4-(cytidine 5'-diphospho)-2-C-methyl-D-erythritol + ADP + H+  (cytosol)
   Genes: LREU23DRAFT_RS06730

5. Cyclic pyranopterin monophosphate synthase, EC 4.1.99.18
   GTP + H2O → Cyclic pyranopterin monophosphate + Diphosphate  (cytosol)
   Genes: LREU23DRAFT_RS02210 and LREU23DRAFT_RS02220

6. 2-dehydropantoate 2-reductase, EC 1.1.1.169
   2-Dehydropantoate + H+ + NADPH ⇌ NADP+ + (R)-Pantoate  (cytosol)
   Genes: ((LREU23DRAFT_RS05160 or (LLMG_RS06475_missing or LREU23DRAFT_RS05160)) or (lp_2532_missing or LREU23DRAFT_RS05160)) or (LREU23DRAFT_RS05160 or LREU23DRAFT_RS09350)

7. 1-Deoxy-D-xylulose kinase, EC 2.7.1.-
   ATP + 1-deoxy-D-xylulose → ADP + 1-deoxy-D-xylulose 5-phosphate + H+  (cytosol)
   Genes: LREU23DRAFT_RS09810

8. thiazole phosphate synthesis
   ATP + L-Cysteine + 1-deoxy-D-xylulose 5-phosphate + L-Tyrosine → 4-Hydroxy-benzyl alcohol + 4-Methyl-5-(2-phosphoethyl)-thiazole + L-Alanine + AMP + CO2 + H2O + H+ + Diphosphate  (cytosol)
   Genes: LREU23DRAFT_RS03580

9. Thiamine-phosphate diphosphorylase, EC 2.5.1.3
   2-Methyl-4-amino-5-hydroxymethylpyrimidine diphosphate + 4-Methyl-5-(2-phosphoethyl)-thiazole + H+ → Diphosphate + Thiamin monophosphate  (cytosol)
   Genes: LREU23DRAFT_RS00320

10. Alanine transaminase
   L-Alanine + Pyridoxal 5'-phosphate → Pyridoxamine 5'-phosphate + Pyruvate  (cytosol)
   Genes: b0870_missing or LREU23DRAFT_RS09965

11. 1-deoxy-D-xylulose 5-phosphate synthase, EC 2.2.1.7
   Glyceraldehyde 3-phosphate + H+ + Pyruvate → CO2 + 1-deoxy-D-xylulose 5-phosphate  (cytosol)
   Genes: LAR_RS05685_missing or LREU23DRAFT_RS00965

12. Thiazole phosphate synthesis
   ATP + Dehydroglycine + 1-deoxy-D-xylulose 5-phosphate + H+ + IscS with bound sulfur + NADPH → 4-Methyl-5-(2-phosphoethyl)-thiazole + AMP + CO2 + 2 H2O + IscS sulfur acceptor protein + NADP+ + Diphosphate  (cytosol)
   Genes: LREU23DRAFT_RS00450 and b3990_missing and LREU23DRAFT_RS10205 and LREU23DRAFT_RS10680 and b4407_missing

13. ISC Cysteine desulfuration
   L-Cysteine + IscS sulfur acceptor protein → L-Alanine + IscS with bound sulfur  (cytosol)
   Genes: LREU23DRAFT_RS10680

14. ISC [2Fe-2S] regeneration
   [2Fe-1S] desulfurated iron-sulfur cluster + IscS with bound sulfur + IscU scaffold protein → 4 H+ + IscS sulfur acceptor protein + IscU with bound [2Fe-2S] cluster  (cytosol)
   Genes: b2529_missing and LREU23DRAFT_RS10680

15. ISC [2Fe-2S] Synthesis II
   FADH2 + 2 Fe2+ + 2 IscS with bound sulfur + IscU with bound [2Fe-2S] cluster → FAD + 6 H+ + 2 IscS sulfur acceptor protein + IscU with two bound [2Fe-2S] clusters  (cytosol)
   Genes: LREU23DRAFT_RS10680 and b2529_missing

16. ISC [2Fe-2S] Synthesis
   FADH2 + 2 Fe2+ + 2 IscS with bound sulfur + IscU scaffold protein → FAD + 6 H+ + 2 IscS sulfur acceptor protein + IscU with bound [2Fe-2S] cluster  (cytosol)
   Genes: LREU23DRAFT_RS10680 and b2529_missing

17. MoaD sulfuration (nadh, assumed)
   IscS with bound sulfur + MoaD Protein with bound AMP + NADH → AMP + IscS sulfur acceptor protein + MoaD Protein with thiocarboxylate + NAD+  (cytosol)
   Genes: b0784_missing and LREU23DRAFT_RS10680

18. Erythrose 4-phosphate dehydrogenase, EC 1.2.1.72
   D-Erythrose 4-phosphate + H2O + NAD+ ⇌ 4-Phospho-D-erythronate + 2 H+ + NADH  (cytosol)
   Genes: b2927_missing or LREU23DRAFT_RS09585

19. Formaldehyde dehydrogenase, EC 1.1.1.-, 1.1.1.284
   Hydroxymethylglutathione + NAD+ ⇌ S-Formylglutathione + H+ + NADH  (cytosol)
   Genes: LREU23DRAFT_RS04030

20. Ferrochelatase, EC 4.99.1.1
   Fe2+ + Protoporphyrin → 2 H+ + Protoheme  (cytosol)
   Genes: LREU23DRAFT_RS03720 or LREU23DRAFT_RS03765 or b1019_missing

21. flavin reductase, EC 1.5.1.30, 1.5.1.41
   H+ + NADPH + Riboflavin → NADP+ + Reduced riboflavin  (cytosol)
   Genes: LREU23DRAFT_RS03810

22. GDP diphosphokinase, EC 2.7.6.5
   ATP + GDP → AMP + H+ + Guanosine 3',5'-bis(diphosphate)  (cytosol)
   Genes: b2784_missing or LREU23DRAFT_RS07540

23. Guanosine-3',5'-bis(diphosphate) 3'-diphosphatase, EC 3.1.7.2
   H2O + Guanosine 3',5'-bis(diphosphate) → GDP + Diphosphate  (cytosol)
   Genes: LREU23DRAFT_RS07540

24. gamma-glutamylcysteine synthetase, EC 6.3.2.2
   ATP [cytosol] + L-Cysteine [cytosol] + L-Glutamate [cytosol] → ADP [cytosol] + gamma-L-Glutamyl-L-cysteine [default] + H+ [cytosol] + Phosphate [cytosol]
   Genes: LREU23DRAFT_RS05895 or lp_2324_missing

25. glutathione synthase, EC 6.3.2.3
   ATP [cytosol] + gamma-L-Glutamyl-L-cysteine [default] + Glycine [cytosol] → ADP [cytosol] + Reduced glutathione [cytosol] + H+ [cytosol] + Phosphate [cytosol]
   Genes: LREU23DRAFT_RS05895

26. Glutamyl tRNA synthetase, EC 6.1.1, 6.1.1.17, 6.1.1.24
   ATP + L-Glutamate + TRNA (Glu) → AMP + L-Glutamyl-tRNA(Glu) + H+ + Diphosphate  (cytosol)
   Genes: LREU23DRAFT_RS01580

27. Glutathione oxidoreductase, EC 1.8.1.7
   Oxidized glutathione + H+ + NADPH → 2 Reduced glutathione + NADP+  (cytosol)
   Genes: lp_0369_missing or LREU23DRAFT_RS02950 or lp_1253_missing or lp_1822_missing Closed in the default model.

28. GTP cyclohydrolase I, EC 3.5.4.16
   GTP + H2O → 2-Amino-4-hydroxy-6-(erythro-1,2,3-trihydroxypropyl)dihydropteridine triphosphate + Formate + H+  (cytosol)
   Genes: LREU23DRAFT_RS01985

29. Dihydroneopterin triphosphate pyrophosphatase, EC 3.6.1.67
   2-Amino-4-hydroxy-6-(erythro-1,2,3-trihydroxypropyl)dihydropteridine triphosphate [cytosol] + H2O [cytosol] → Dihydroneopterin monophosphate [default] + Diphosphate [cytosol]
   Genes: LREU23DRAFT_RS01975

30. GTP diphosphokinase, EC 2.7.6.5
   ATP + GTP → AMP + Guanosine 3'-diphosphate 5'-triphosphate + H+  (cytosol)
   Genes: (lp_0293_missing or LREU23DRAFT_RS07150 or LREU23DRAFT_RS07540) or (LAR_RS00295_missing or LREU23DRAFT_RS07150 or LREU23DRAFT_RS07540)

31. Guanosine 3'-diphosphate 5'-triphosphate 3'-diphosphatase, EC 3.1.7.2
   Guanosine 3'-diphosphate 5'-triphosphate + H2O → GTP + Diphosphate  (cytosol)
   Genes: LREU23DRAFT_RS07540

32. Hydroxyethylthiazole kinase, EC 2.7.1.50
   4-Methyl-5-(2-hydroxyethyl)-thiazole + ATP → 4-Methyl-5-(2-phosphoethyl)-thiazole + ADP + H+  (cytosol)
   Genes: LREU23DRAFT_RS00330

33. Hydroxymethylpyrimidine kinase (ATP), EC 2.7.1.49
   4-Amino-5-hydroxymethyl-2-methylpyrimidine + ATP → 4-Amino-2-methyl-5-phosphomethylpyrimidine + ADP + H+  (cytosol)
   Genes: (LLMG_RS02355_missing or LREU23DRAFT_RS00325) or (LREU23DRAFT_RS00325 or b2418_missing)

34. Phosphomethylpyrimidine kinase, EC 2.7.4.7
   4-Amino-2-methyl-5-phosphomethylpyrimidine + ATP → 2-Methyl-4-amino-5-hydroxymethylpyrimidine diphosphate + ADP  (cytosol)
   Genes: LLMG_RS02355_missing or LREU23DRAFT_RS00325

35. 6-hydroxymethyl-dihydropterin pyrophosphokinase, EC 2.7.6.3
   6-hydroxymethyl dihydropterin + ATP → 6-hydroxymethyl-dihydropterin pyrophosphate + AMP + H+  (cytosol)
   Genes: LREU23DRAFT_RS01990

36. Dihydropteroate synthase, EC 2.5.1.15
   4-Aminobenzoate + 6-hydroxymethyl-dihydropterin pyrophosphate → Dihydropteroate + Diphosphate  (cytosol)
   Genes: LREU23DRAFT_RS01970

37. Dihydrofolate synthase, EC 6.3.2.12, 6.3.2.17
   ATP + Dihydropteroate + L-Glutamate → ADP + 7,8-Dihydrofolate + H+ + Phosphate  (cytosol)
   Genes: LREU23DRAFT_RS10240 or LREU23DRAFT_RS01980

38. dihydrofolate reductase, EC 1.5.1.3
   7,8-Dihydrofolate + H+ + NADPH ⇌ NADP+ + 5,6,7,8-Tetrahydrofolate  (cytosol)
   Genes: LREU23DRAFT_RS08325

39. Isopentenyl-diphosphate D-isomerase, EC 5.3.3.2
   Isopentenyl diphosphate ⇌ Dimethylallyl diphosphate  (cytosol)
   Genes: LREU23DRAFT_RS08710

40. Dimethylallyltranstransferase, EC 2.5.1.1
   Dimethylallyl diphosphate + Isopentenyl diphosphate → Geranyl diphosphate + Diphosphate  (cytosol)
   Genes: LREU23DRAFT_RS01170 or LREU23DRAFT_RS07245

41. Geranyltranstransferase, EC 2.5.1.10
   Geranyl diphosphate + Isopentenyl diphosphate → Farnesyl diphosphate + Diphosphate  (cytosol)
   Genes: LREU23DRAFT_RS01170 or LREU23DRAFT_RS07245

42. Octaprenyl pyrophosphate synthase, EC 2.5.1.90
   Farnesyl diphosphate + 5 Isopentenyl diphosphate → All-trans-Octaprenyl diphosphate + 5 Diphosphate  (cytosol)
   Genes: LREU23DRAFT_RS07245

43. Undecaprenyl diphosphate synthase, EC 2.5.1.-, 2.5.1.31
   Farnesyl diphosphate + 8 Isopentenyl diphosphate → 8 Diphosphate + Undecaprenyl diphosphate  (cytosol)
   Genes: ((LLMG_RS05635_missing and LREU23DRAFT_RS07405) or (LREU23DRAFT_RS07245 and lp_1134_missing and LREU23DRAFT_RS07405)) or (LREU23DRAFT_RS07245 or LREU23DRAFT_RS07405 or LREU23DRAFT_RS01170)

44. Lipoate-ATP adenylate transferase, EC 2.7.7.63, 6.3.1.20
   ATP + Lipoate → Lipoyl-AMP + Diphosphate  (cytosol)
   Genes: LREU23DRAFT_RS04480

45. Lipoyl-adenylate protein ligase
   Lipoyl-AMP → AMP + Lipoate (protein bound)  (cytosol)
   Genes: LREU23DRAFT_RS04480

46. Molybdenum cofactor synthase
   2 H+ + Molybdate + Adenylated molybdopterin → AMP + Copper + H2O + Molybdenum cofactor  (cytosol)
   Genes: LREU23DRAFT_RS00440

47. Bis-molybdenum cofactor synthase
   Molybdenum cofactor + Adenylated molybdopterin → AMP + Bis-molybdenum cofactor + Copper  (cytosol)
   Genes: LREU23DRAFT_RS00440

48. molybdopterin synthase
   2 MPT synthase sulfurylated small subunit MoaD SH [default] + Precursor Z in molybdenum cofactor biosynthesis [default] + H2O [cytosol] → 2 MPT synthase small subunit MoaD [default] + 3 H+ [cytosol] + molybdopterin [default]
   Genes: lp_1479_missing and LREU23DRAFT_RS00385

49. NAD diphosphatase, EC 3.6.1.22, 3.6.1.9
   H2O + NAD+ → AMP + 2 H+ + NMN  (cytosol)
   Genes: b3996_missing or LREU23DRAFT_RS03140

50. Nicotinamide-nucleotide adenylyltransferase, EC 2.7.7.1, 2.7.7.18
   ATP + H+ + NMN → NAD+ + Diphosphate  (cytosol)
   Genes: (LLMG_RS01240_missing or LREU23DRAFT_RS01750) or (b4390_missing or LREU23DRAFT_RS01750)

51. NAD kinase, EC 2.7.1.23
   ATP + NAD+ → ADP + H+ + NADP+  (cytosol)
   Genes: LREU23DRAFT_RS07155

52. NAD synthase (nh3), EC 6.3.1.5, 6.3.5.1
   ATP + Deamino-NAD+ + Ammonium → AMP + H+ + NAD+ + Diphosphate  (cytosol)
   Genes: LREU23DRAFT_RS09020

53. Octanoate non-lipoylated apo domain ligase
   ATP + H+ + Octanoate (n-C8:0) → AMP + Octanoate (protein bound) + Diphosphate  (cytosol)
   Genes: LREU23DRAFT_RS04480

54. 3-Oxo-glutaryl-[ACP] methyl ester dehydratase, EC 4.2.1.59
   3-Hydroxyglutaryl-[acyl-carrier protein] methyl ester → Enoylglutaryl-[acyl-carrier protein] methyl ester + H2O  (cytosol)
   Genes: LREU23DRAFT_RS00510

55. Enoylglutaryl-[ACP] methyl ester reductase, EC 1.3.1.10
   Enoylglutaryl-[acyl-carrier protein] methyl ester + H+ + NADPH → Glutaryl-[acyl-carrier protein] methyl ester + NADP+  (cytosol)
   Genes: LREU23DRAFT_RS00560

56. 3-Oxo-glutaryl-[ACP] methyl ester synthase
   H+ + Malonyl-[acyl-carrier protein] + Malonyl-CoA methyl ester → CO2 + CoA + 3-Oxo-glutaryl-[acyl-carrier protein] methyl ester  (cytosol)
   Genes: LREU23DRAFT_RS00520

57. 2-Octaprenyl-6-methoxy-benzoquinol methylase, EC 2.1.1.201
   2-Octaprenyl-6-methoxy-1,4-benzoquinol + S-Adenosyl-L-methionine → 2-Octaprenyl-3-methyl-6-methoxy- 1,4-benzoquinol + S-Adenosyl-L-homocysteine + H+  (cytosol)
   Genes: LREU23DRAFT_RS07255

58. 3-Oxo-pimeloyl-[ACP] methyl ester dehydratase, EC 4.2.1.59
   3-Hydroxypimeloyl-[acyl-carrier protein] methyl ester → Enoylpimeloyl-[acyl-carrier protein] methyl ester + H2O  (cytosol)
   Genes: LREU23DRAFT_RS00510

59. Enoylpimeloyl-[ACP] methyl ester reductase, EC 1.3.1.10
   Enoylpimeloyl-[acyl-carrier protein] methyl ester + H+ + NADPH → NADP+ + Pimeloyl-[acyl-carrier protein] methyl ester  (cytosol)
   Genes: LREU23DRAFT_RS00560

60. Pantothenate kinase, EC 2.7.1.33
   ATP + (R)-Pantothenate → D-4'-Phosphopantothenate + ADP + H+  (cytosol)
   Genes: LREU23DRAFT_RS04140

61. Phosphopantothenate-cysteine ligase, EC 6.3.2.5
   D-4'-Phosphopantothenate + CTP + L-Cysteine → N-((R)-4-Phosphopantothenoyl)-L-cysteine + CMP + H+ + Diphosphate  (cytosol)
   Genes: LREU23DRAFT_RS01135

62. Phosphopantothenoylcysteine decarboxylase, EC 4.1.1.36
   N-((R)-4-Phosphopantothenoyl)-L-cysteine + H+ → CO2 + Pantetheine 4'-phosphate  (cytosol)
   Genes: LREU23DRAFT_RS01135

63. Pantetheine-phosphate adenylyltransferase, EC 2.7.7.3
   ATP + H+ + Pantetheine 4'-phosphate ⇌ Dephospho-CoA + Diphosphate  (cytosol)
   Genes: LREU23DRAFT_RS10855

64. Dephospho-CoA kinase, EC 2.7.1.24
   ATP + Dephospho-CoA → ADP + CoA + H+  (cytosol)
   Genes: LREU23DRAFT_RS01800

65. pyridoxal kinase (Pyridoxamine), EC 2.7.1.35
   ATP + Pyridoxamine → ADP + H+ + Pyridoxamine 5'-phosphate  (cytosol)
   Genes: LREU23DRAFT_RS00325

66. Riboflavin kinase, EC 2.7.1.26
   ATP + Riboflavin → ADP + FMN + H+  (cytosol)
   Genes: lp_0850_missing or LREU23DRAFT_RS07465

67. FMN adenylyltransferase, EC 2.7.7.2
   ATP + FMN + H+ → FAD + Diphosphate  (cytosol)
   Genes: LREU23DRAFT_RS07465 or lp_0850_missing

68. O-succinylbenzoate-CoA synthase, EC 4.2.1.-, 4.2.1.113
   2-Succinyl-6-hydroxy-2,4-cyclohexadiene-1-carboxylate → H2O + O-Succinylbenzoate  (cytosol)
   Genes: LREU23DRAFT_RS05840

69. O-succinylbenzoate-CoA ligase, EC 6.2.1.26
   ATP + CoA + O-Succinylbenzoate → AMP + Diphosphate + O-Succinylbenzoyl-CoA  (cytosol)
   Genes: LREU23DRAFT_RS08570

70. 1,4-dihydroxy-2-napthoyl-CoA synthase
   H+ + O-Succinylbenzoyl-CoA → 1,4-dihydroxy-2-napthoyl-CoA + H2O  (cytosol)
   Genes: LREU23DRAFT_RS08565

71. Naphthoate synthase, EC 4.1.3.36
   O-Succinylbenzoyl-CoA → CoA + 1,4-Dihydroxy-2-naphthoate  (cytosol)
   Genes: LREU23DRAFT_RS08565

72. Tungsten pterin cofactor synthase
   2 H+ + Adenylated molybdopterin + Tungstate → AMP + Copper + H2O + Tungsten binding cofactor  (cytosol)
   Genes: LREU23DRAFT_RS00440

73. Tungsten bispterin cofactor synthase
   Adenylated molybdopterin + Tungsten binding cofactor → AMP + Tungsten bispterin cofactor + Copper  (cytosol)
   Genes: LREU23DRAFT_RS00440

74. D-alanine transaminase
   D-Alanine + Pyridoxal 5'-phosphate → Pyridoxamine 5'-phosphate + Pyruvate  (cytosol)
   Genes: LREU23DRAFT_RS09965 or b0870_missing

75. pyridoxal kinase (Pyridoxal), EC 2.7.1.35
   ATP + Pyridoxal → ADP + H+ + Pyridoxal 5'-phosphate  (cytosol)
   Genes: LREU23DRAFT_RS00325

76. Pyridoxal 5-phosphate phosphatase, EC 3.1.3.74
   H2O + Pyridoxal 5'-phosphate → Phosphate + Pyridoxal  (cytosol)
   Genes: b0766_missing or b0446_missing or b3826_missing or LREU23DRAFT_RS10520

77. SUF [2Fe-2S] regeneration
   [2Fe-1S] desulfurated iron-sulfur cluster + ATP + H2O + SufBCD scaffold complex + SufSE with bound sulfur → ADP + 5 H+ + Phosphate + SufBCD with bound [2Fe-2S] cluster + SufSE sulfur acceptor complex  (cytosol)
   Genes: b1681_missing and b1679_missing and LREU23DRAFT_RS08595 and LREU23DRAFT_RS08585 and LREU23DRAFT_RS08605

78. SUF [2Fe-2S] Synthesis II
   ATP + FADH2 + 2 Fe2+ + H2O + SufBCD with bound [2Fe-2S] cluster + 2 SufSE with bound sulfur → ADP + FAD + 7 H+ + Phosphate + SufBCD with two bound [2Fe-2S] clusters + 2 SufSE sulfur acceptor complex  (cytosol)
   Genes: LREU23DRAFT_RS08585 and LREU23DRAFT_RS08605 and LREU23DRAFT_RS08595 and b1681_missing and b1679_missing

79. SUF [4Fe-4S] Reduction
   FADH2 + 2 H+ + SufBCD with two bound [2Fe-2S] clusters → FAD + SufBCD with bound [4Fe-4S] cluster  (cytosol)
   Genes: b1681_missing and LREU23DRAFT_RS08585 and LREU23DRAFT_RS08605

80. SUF [4Fe-4S] Transfer
   4 H+ + SufBCD with bound [4Fe-4S] cluster → [4Fe-4S] iron-sulfur cluster + SufBCD scaffold complex  (cytosol)
   Genes: b1684_missing and LREU23DRAFT_RS08585 and b1681_missing and LREU23DRAFT_RS08605

81. SUF [2Fe-2S] Synthesis
   ATP + FADH2 + 2 Fe2+ + H2O + SufBCD scaffold complex + 2 SufSE with bound sulfur → ADP + FAD + 7 H+ + Phosphate + SufBCD with bound [2Fe-2S] cluster + 2 SufSE sulfur acceptor complex  (cytosol)
   Genes: LREU23DRAFT_RS08585 and LREU23DRAFT_RS08605 and LREU23DRAFT_RS08595 and b1681_missing and b1679_missing

82. SUF [2Fe-2S] Transfer
   4 H+ + SufBCD with bound [2Fe-2S] cluster → [2Fe-2S] iron-sulfur cluster + SufBCD scaffold complex  (cytosol)
   Genes: b1684_missing and LREU23DRAFT_RS08585 and b1681_missing and LREU23DRAFT_RS08605

83. SUF Cysteine desulfuration
   L-Cysteine + SufSE sulfur acceptor complex → L-Alanine + SufSE with bound sulfur  (cytosol)
   Genes: LREU23DRAFT_RS08595 and b1679_missing

Genes: LREU23DRAFT_RS10675, LREU23DRAFT_RS09965, b0870_missing, LREU23DRAFT_RS07255, LREU23DRAFT_RS00440, LREU23DRAFT_RS06730, LREU23DRAFT_RS02210, LREU23DRAFT_RS02220, LREU23DRAFT_RS08325, LREU23DRAFT_RS10240, LREU23DRAFT_RS01980, LREU23DRAFT_RS08565, LREU23DRAFT_RS01970, LREU23DRAFT_RS01170, LREU23DRAFT_RS07245, LREU23DRAFT_RS01975, LREU23DRAFT_RS01800, LREU23DRAFT_RS05160, LLMG_RS06475_missing, lp_2532_missing, LREU23DRAFT_RS09350, LAR_RS05685_missing, LREU23DRAFT_RS00965, LREU23DRAFT_RS09810, b2927_missing, LREU23DRAFT_RS09585, LREU23DRAFT_RS00560, LREU23DRAFT_RS04030, LREU23DRAFT_RS03720, LREU23DRAFT_RS03765, b1019_missing, LREU23DRAFT_RS03810, LREU23DRAFT_RS07465, lp_0850_missing, b2784_missing, LREU23DRAFT_RS07540, LREU23DRAFT_RS05895, lp_2324_missing, LREU23DRAFT_RS01580, lp_0369_missing, LREU23DRAFT_RS02950, lp_1253_missing, lp_1822_missing, LREU23DRAFT_RS01985, lp_0293_missing, LREU23DRAFT_RS07150, LAR_RS00295_missing, LREU23DRAFT_RS00330, LLMG_RS02355_missing, LREU23DRAFT_RS00325, b2418_missing, LREU23DRAFT_RS01990, b2529_missing, LREU23DRAFT_RS10680, LREU23DRAFT_RS08710, LREU23DRAFT_RS04480, b0784_missing, lp_1479_missing, LREU23DRAFT_RS00385, b3996_missing, LREU23DRAFT_RS03140, LREU23DRAFT_RS07155, LREU23DRAFT_RS09020, LLMG_RS01240_missing, LREU23DRAFT_RS01750, b4390_missing, LREU23DRAFT_RS00510, LREU23DRAFT_RS00520, LREU23DRAFT_RS04140, LREU23DRAFT_RS01135, LREU23DRAFT_RS10855, b0766_missing, b0446_missing, b3826_missing, LREU23DRAFT_RS10520, b1681_missing, b1679_missing, LREU23DRAFT_RS08595, LREU23DRAFT_RS08585, LREU23DRAFT_RS08605, b1684_missing, LREU23DRAFT_RS08570, LREU23DRAFT_RS05840, LREU23DRAFT_RS03580, LREU23DRAFT_RS00450, b3990_missing, LREU23DRAFT_RS10205, b4407_missing, LREU23DRAFT_RS00320, LLMG_RS05635_missing, LREU23DRAFT_RS07405, lp_1134_missing

Subsystem: Cofactor and Prosthetic Group Biosynthesis